BiGGr 562_59070: Nucleotide Salvage Pathway
Organism: Escherichia coli (genome 562.59070)
128 reactions and 83 genes.
The model file names no subsystems; reactions are grouped by the subsystem or pathway that their identifiers have in BiGG, VMH, KEGG or MetaCyc, so a group may be only a fragment of its pathway.

reaction | equation | compartment | EC | gene rule | PMID
AP5AH: Ap5A hydrolase | P(1),P(5)-bis(5'-adenosyl) pentaphosphate(5-) + water => ADP(3-) + ATP(4-) + 2 hydron | cytosol | 3.6.1.61 | LKCBGMGM_03996 | -
NDPK5: nucleoside-diphosphate kinase (ATP:dGDP) | ATP(4-) + dGDP(3-) <=> ADP(3-) + dGTP(4-) | cytosol | 2.7.4.6 | LKCBGMGM_03539 or LKCBGMGM_01265 | -
NDPK6: nucleoside-diphosphate kinase (ATP:dUDP) | ATP(4-) + dUDP(3-) <=> ADP(3-) + dUTP(4-) | cytosol | 2.7.4.6 | LKCBGMGM_03539 or LKCBGMGM_01265 | -
NDPK8: nucleoside-diphosphate kinase (ATP:dADP) | ATP(4-) + dADP(3-) <=> ADP(3-) + dATP(4-) | cytosol | 2.7.4.6 | LKCBGMGM_03539 or LKCBGMGM_01265 | -
ADK4: adentylate kinase (ITP) | adenosine 5'-monophosphate(2-) + ITP(4-) <=> ADP(3-) + IDP(3-) | cytosol | - | LKCBGMGM_03539 | -
UMPK: UMP kinase | ATP(4-) + uridine 5'-monophosphate(2-) <=> ADP(3-) + UDP(3-) | cytosol | 2.7.4.14, 2.7.4.22, 2.7.4.4 | LKCBGMGM_03030 or LKCBGMGM_03881 | -
NDPK7: nucleoside-diphosphate kinase (ATP:dCDP) | ATP(4-) + dCDP(3-) <=> ADP(3-) + dCTP(4-) | cytosol | 2.7.4.6 | LKCBGMGM_03539 or LKCBGMGM_01265 | -
ADK1: adenylate kinase | adenosine 5'-monophosphate(2-) + ATP(4-) <=> 2 ADP(3-) | cytosol | 2.7.4.3 | LKCBGMGM_03539 | -
NDPK2: nucleoside-diphosphate kinase (ATP:UDP) | ATP(4-) + UDP(3-) <=> ADP(3-) + UTP(4-) | cytosol | 2.7.4.6 | LKCBGMGM_03539 or LKCBGMGM_01265 | -
NDPK3: nucleoside-diphosphate kinase (ATP:CDP) | ATP(4-) + CDP(3-) <=> ADP(3-) + CTP(4-) | cytosol | 2.7.4.6 | LKCBGMGM_01265 or LKCBGMGM_03539 | -
NDPK4: nucleoside-diphosphate kinase (ATP:dTDP) | ATP(4-) + dTDP(3-) <=> ADP(3-) + dTTP(4-) | cytosol | 2.7.4.6 | LKCBGMGM_03539 or LKCBGMGM_01265 | -
DGK1: deoxyguanylate kinase (dGMP:ATP) | ATP(4-) + 2'-deoxyguanosine 5'-monophosphate(2-) <=> ADP(3-) + dGDP(3-) | cytosol | 2.7.4.12, 2.7.4.13, 2.7.4.8 | LKCBGMGM_00059 | -
DTMPK: dTMP kinase | ATP(4-) + dTMP(2-) <=> ADP(3-) + dTDP(3-) | cytosol | 2.7.4.12, 2.7.4.13, 2.7.4.9 | LKCBGMGM_02785 | -
NDPK1: nucleoside-diphosphate kinase (ATP:GDP) | ATP(4-) + GDP(3-) <=> ADP(3-) + GTP(4-) | cytosol | 2.7.4.6 | LKCBGMGM_03539 or LKCBGMGM_01265 | -
ADK3: adentylate kinase (GTP) | adenosine 5'-monophosphate(2-) + GTP(4-) <=> ADP(3-) + GDP(3-) | cytosol | 2.7.4.10, 2.7.4.4 | LKCBGMGM_03539 | -
CYTK1: cytidylate kinase (CMP) | ATP(4-) + cytidine 5'-monophosphate(2-) <=> ADP(3-) + CDP(3-) | cytosol | 2.7.4.14, 2.7.4.25 | LKCBGMGM_03030 | -
CYTK2: cytidylate kinase (dCMP) | ATP(4-) + 2'-deoxycytosine 5'-monophosphate(2-) <=> ADP(3-) + dCDP(3-) | cytosol | 2.7.4.13, 2.7.4.14, 2.7.4.25 | LKCBGMGM_03030 | -
GK1: guanylate kinase (GMP:ATP) | ATP(4-) + guanosine 5'-monophosphate(2-) <=> ADP(3-) + GDP(3-) | cytosol | 2.7.4.8 | LKCBGMGM_00059 | -
DADK: deoxyadenylate kinase | ATP(4-) + 2'-deoxyadenosine 5'-monophosphate(2-) <=> ADP(3-) + dADP(3-) | cytosol | 2.7.4.11, 2.7.4.13, 2.7.4.3 | LKCBGMGM_03539 | -
NDP3: nucleoside-diphosphatase (GDP) | GDP(3-) + water => guanosine 5'-monophosphate(2-) + hydron + hydrogenphosphate | cytosol | 3.6.1.42, 3.6.1.5, 3.6.1.6 | LKCBGMGM_02749 or LKCBGMGM_00090 | -
NTD9: 5'-nucleotidase (GMP) | guanosine 5'-monophosphate(2-) + water => guanosine + hydrogenphosphate | cytosol | 3.1.3.5 | LKCBGMGM_01062 or LKCBGMGM_00330 or LKCBGMGM_03474 or LKCBGMGM_03310 | -
PUNP3: purine-nucleoside phosphorylase (Guanosine) | guanosine + hydrogenphosphate <=> guanine + alpha-D-ribose 1-phosphate(2-) | cytosol | 2.4.2.1, 2.4.2.15 | LKCBGMGM_01373 or LKCBGMGM_04063 | -
GUAPRT: guanine phosphoribosyltransferase | guanine + 5-O-phosphonato-alpha-D-ribofuranosyl diphosphate(5-) => guanosine 5'-monophosphate(2-) + diphosphate(3-) | cytosol | 2.4.2.22, 2.4.2.7, 2.4.2.8 | LKCBGMGM_03925 or LKCBGMGM_03789 | -
NNATr: nicotinate-nucleotide adenylyltransferase | ATP(4-) + hydron + nicotinate D-ribonucleotide(2-) <=> deamido-NAD(2-) + diphosphate(3-) | cytosol | 2.7.7.1, 2.7.7.18 | LKCBGMGM_03342 | -
PUNP4: purine-nucleoside phosphorylase (Deoxyguanosine) | 2'-deoxyguanosine + hydrogenphosphate <=> 2-deoxy-alpha-D-ribose 1-phosphate(2-) + guanine | cytosol | 2.4.2.1, 2.4.2.4 | LKCBGMGM_01373 or LKCBGMGM_04063 | -
TMDPP: thymidine phosphorylase | hydrogenphosphate + thymidine <=> 2-deoxy-alpha-D-ribose 1-phosphate(2-) + thymine | cytosol | 2.4.2.2, 2.4.2.4 | LKCBGMGM_04065 | -
PUNP6: purine-nucleoside phosphorylase (Deoxyinosine) | 2'-deoxyinosine + hydrogenphosphate <=> 2-deoxy-alpha-D-ribose 1-phosphate(2-) + hypoxanthine | cytosol | 2.4.2.1, 2.4.2.4 | LKCBGMGM_04063 or LKCBGMGM_01373 | -
HXPRT: hypoxanthine phosphoribosyltransferase (Hypoxanthine) | hypoxanthine + 5-O-phosphonato-alpha-D-ribofuranosyl diphosphate(5-) => IMP(2-) + diphosphate(3-) | cytosol | 2.4.2.8 | LKCBGMGM_03789 or LKCBGMGM_03925 | -
NTD11: 5'-nucleotidase (IMP) | water + IMP(2-) => inosine + hydrogenphosphate | cytosol | 3.1.3.5, 3.1.3.99 | LKCBGMGM_01062 or LKCBGMGM_00330 | -
PUNP5: purine-nucleoside phosphorylase (Inosine) | inosine + hydrogenphosphate <=> hypoxanthine + alpha-D-ribose 1-phosphate(2-) | cytosol | 2.4.2.1, 2.4.2.15 | LKCBGMGM_01373 or LKCBGMGM_04063 | -
HXAND: hypoxanthine dehydrogenase | water + hypoxanthine + NAD(1-) => hydron + NADH(2-) + 7H-xanthine | cytosol | 1.17.1.4 | LKCBGMGM_00927 and LKCBGMGM_00926 and LKCBGMGM_00925 | -
ADA: Adenosine deaminase | adenosine + water + hydron => inosine + ammonium | cytosol | 3.5.4.4 | LKCBGMGM_02122 | -
INSK: insosine kinase | ATP(4-) + inosine => ADP(3-) + hydron + IMP(2-) | cytosol | 2.7.1.73 | LKCBGMGM_03536 | -
DADA: Deoxyadenosine deaminase | 2'-deoxyadenosine + water + hydron => 2'-deoxyinosine + ammonium | cytosol | 3.5.4.4 | LKCBGMGM_02122 | -
ADD: adenine deaminase | adenine + water + hydron => hypoxanthine + ammonium | cytosol | 3.5.4.2 | LKCBGMGM_00039 | -
CYTD: cytidine deaminase | cytidine + water + hydron => ammonium + uridine | cytosol | 3.5.4.5 | LKCBGMGM_01609 | -
PYNP2r: pyrimidine-nucleoside phosphorylase (uracil) | hydrogenphosphate + uridine <=> alpha-D-ribose 1-phosphate(2-) + uracil | cytosol | 2.4.2.2, 2.4.2.3 | LKCBGMGM_04599 | -
PUNP1: purine-nucleoside phosphorylase (Adenosine) | adenosine + hydrogenphosphate <=> adenine + alpha-D-ribose 1-phosphate(2-) | cytosol | 2.4.2.1 | LKCBGMGM_04063 | -
ADPT: adenine phosphoribosyltransferase | adenine + 5-O-phosphonato-alpha-D-ribofuranosyl diphosphate(5-) => adenosine 5'-monophosphate(2-) + diphosphate(3-) | cytosol | 2.4.2.7, 2.4.2.8 | LKCBGMGM_03544 | -
NTD7: 5'-nucleotidase (AMP) | adenosine 5'-monophosphate(2-) + water => adenosine + hydrogenphosphate | cytosol | 3.1.3.5 | LKCBGMGM_01062 or LKCBGMGM_03474 or LKCBGMGM_00330 or LKCBGMGM_03310 | -
ADNK1: adenosine kinase | adenosine + ATP(4-) => ADP(3-) + adenosine 5'-monophosphate(2-) + hydron | cytosol | 2.7.1.20, 2.7.1.74 | LKCBGMGM_03539 | -
AMPN: AMP nucleosidase | adenosine 5'-monophosphate(2-) + water => adenine + D-ribofuranose 5-phosphate(2-) | cytosol | 3.2.2.4 | LKCBGMGM_01755 | -
DCYTD: deoxycytidine deaminase | 2'-deoxycytidine + water + hydron => 2'-deoxyuridine + ammonium | cytosol | 3.5.4.5 | LKCBGMGM_01609 | -
DURIK1: deoxyuridine kinase (ATP:Deoxyuridine) | ATP(4-) + 2'-deoxyuridine => ADP(3-) + dUMP(2-) + hydron | cytosol | 2.7.1.145, 2.7.1.21 | LKCBGMGM_02666 | -
TMDS: thymidylate synthase | dUMP(2-) + (6R)-5,10-methylenetetrahydrofolate(2-) => dihydrofolate(2-) + dTMP(2-) | cytosol | 2.1.1.45 | LKCBGMGM_00977 | -
NTD5: 5'-nucleotidase (dTMP) | dTMP(2-) + water => hydrogenphosphate + thymidine | cytosol | 3.1.3.35, 3.1.3.5, 3.1.3.89 | LKCBGMGM_01062 or LKCBGMGM_04074 or LKCBGMGM_01474 or LKCBGMGM_03474 | -
TMDK1: thymidine kinase (ATP:thymidine) | ATP(4-) + thymidine => ADP(3-) + dTMP(2-) + hydron | cytosol | 2.7.1.145, 2.7.1.21 | LKCBGMGM_02666 | -
DCTPD: dCTP deaminase | dCTP(4-) + water + hydron => dUTP(4-) + ammonium | cytosol | 3.5.4.13 | LKCBGMGM_01681 | -
DUTPDP: dUTP diphosphatase | dUTP(4-) + water => dUMP(2-) + hydron + diphosphate(3-) | cytosol | 3.6.1.-, 3.6.1.23, 3.6.1.9 | LKCBGMGM_00067 or LKCBGMGM_01511 | -
NTD1: 5'-nucleotidase (dUMP) | dUMP(2-) + water => 2'-deoxyuridine + hydrogenphosphate | cytosol | 3.1.3.5, 3.1.3.89 | LKCBGMGM_01062 or LKCBGMGM_04074 or LKCBGMGM_01474 or LKCBGMGM_03474 | -
CSND: Cytosine deaminase | cytosine + water + hydron => ammonium + uracil | cytosol | 3.5.4.1 | LKCBGMGM_03669 | -
UPPRT: uracil phosphoribosyltransferase | 5-O-phosphonato-alpha-D-ribofuranosyl diphosphate(5-) + uracil => diphosphate(3-) + uridine 5'-monophosphate(2-) | cytosol | 2.4.2.9 | LKCBGMGM_01286 | -
NTD2: 5'-nucleotidase (UMP) | water + uridine 5'-monophosphate(2-) => hydrogenphosphate + uridine | cytosol | 3.1.3.5 | LKCBGMGM_01062 or LKCBGMGM_04074 or LKCBGMGM_03310 | -
URIK2: uridine kinase (GTP:Uridine) | GTP(4-) + uridine => GDP(3-) + hydron + uridine 5'-monophosphate(2-) | cytosol | 2.7.1.48 | LKCBGMGM_01680 | -
PYK3: Pyruvate Kinase (Anaerobic, GTP forming) | GDP(3-) + hydron + phosphonatoenolpyruvate => GTP(4-) + pyruvate | cytosol | 2.7.1.40 | LKCBGMGM_01889 | -
NTPTP2: Nucleoside triphosphate tripolyhydrolase | GTP(4-) + water => guanosine + triphosphate(4-) | cytosol | - | LKCBGMGM_03890 | -
GSNK: guanosine kinase | ATP(4-) + guanosine => ADP(3-) + guanosine 5'-monophosphate(2-) + hydron | cytosol | 2.7.1.73 | LKCBGMGM_03536 | -
DURADx: dihydrouracil dehydrogenase (NAD) | 5,6-dihydrouracil + NAD(1-) <=> hydron + NADH(2-) + uracil | cytosol | 1.3.1.1 | LKCBGMGM_01605 and LKCBGMGM_01606 | -
3AMACHYD: 3-aminoacrylate hydrolase | (Z)-3-aminoacrylate + water + hydron => 3-oxopropanoate + ammonium | cytosol | 3.5.1.- | LKCBGMGM_02861 | -
MSAR: malonic semialdehyde reductase | hydron + 3-oxopropanoate + NADPH(4-) => 3-hydroxypropionate + NADP(3-) | cytosol | 1.1.1.-, 1.1.1.298 | LKCBGMGM_02862 or LKCBGMGM_02224 | -
PYK4: Pyruvate Kinase (Anaerobic, CTP forming) | CDP(3-) + hydron + phosphonatoenolpyruvate => CTP(4-) + pyruvate | cytosol | 2.7.1.40 | LKCBGMGM_01889 | -
NTPP4: Nucleoside triphosphate pyrophosphorylase (ctp) | CTP(4-) + water => cytidine 5'-monophosphate(2-) + hydron + diphosphate(3-) | cytosol | 3.6.1.65, 3.6.1.8, 3.6.1.9 | LKCBGMGM_01985 or LKCBGMGM_01023 | -
NTD4: 5'-nucleotidase (CMP) | cytidine 5'-monophosphate(2-) + water => cytidine + hydrogenphosphate | cytosol | 3.1.3.5, 3.1.3.91 | LKCBGMGM_01062 or LKCBGMGM_03310 | -
CYTDK1: cytidine kinase (ATP) | ATP(4-) + cytidine => ADP(3-) + cytidine 5'-monophosphate(2-) + hydron | cytosol | 2.7.1.213, 2.7.1.48 | LKCBGMGM_01680 | -
CMPN: CMP nucleosidase | cytidine 5'-monophosphate(2-) + water => cytosine + D-ribofuranose 5-phosphate(2-) | cytosol | 3.2.2.10 | - | -
AP4AS: Ap4A synthetase | 2 ATP(4-) + hydron => P(1),P(4)-bis(5'-adenosyl) tetraphosphate(4-) + diphosphate(3-) | cytosol | 2.7.7 | LKCBGMGM_04286 | -
AP4AH: Ap4A hydrolase | P(1),P(4)-bis(5'-adenosyl) tetraphosphate(4-) + water => 2 ADP(3-) + 2 hydron | cytosol | 3.6.1.41 | LKCBGMGM_03996 | -
PYK2: Pyruvate Kinase (Anaerobic, UTP forming) | hydron + phosphonatoenolpyruvate + UDP(3-) => pyruvate + UTP(4-) | cytosol | 2.7.1.40 | LKCBGMGM_01889 | -
NTPP8: Nucleoside triphosphate pyrophosphorylase (utp) | water + UTP(4-) => hydron + diphosphate(3-) + uridine 5'-monophosphate(2-) | cytosol | 3.6.1.8, 3.6.1.9 | LKCBGMGM_01023 or LKCBGMGM_00468 | -
PYK6: Pyruvate Kinase (Anaerobic, dTTP forming) | dTDP(3-) + hydron + phosphonatoenolpyruvate => dTTP(4-) + pyruvate | cytosol | - | LKCBGMGM_01889 | -
NTPP7: Nucleoside triphosphate pyrophosphorylase (dttp) | dTTP(4-) + water => dTMP(2-) + hydron + diphosphate(3-) | cytosol | 3.6.1.19, 3.6.1.9 | LKCBGMGM_01023 or LKCBGMGM_01511 or LKCBGMGM_00468 | -
PYROX: pyrimidine oxygenase | hydron + NADH(2-) + dioxygen + uracil => NAD(1-) + ureidoperacrylic acid | cytosol | - | LKCBGMGM_02863 and LKCBGMGM_02858 | -
XAND: xanthine dehydrogenase | water + NAD(1-) + 7H-xanthine => hydron + NADH(2-) + 7H-purine-2,6,8-triol | cytosol | 1.17.1.4 | LKCBGMGM_00927 and LKCBGMGM_00926 and LKCBGMGM_00925 | -
DATPHs: dATP amine hydrolysis (spontaneous) | dATP(4-) + water + hydron => dITP(4-) + ammonium | cytosol | - | none (spontaneous) | -
NTPP10: Nucleoside triphosphate pyrophosphorylase (ditp) | dITP(4-) + water => 2'-deoxyinosine 5'-phosphate(2-) + hydron + diphosphate(3-) | cytosol | 3.6.1.-, 3.6.1.66 | LKCBGMGM_00837 | -
NTD12: 5'-nucleotidase (dIMP) | 2'-deoxyinosine 5'-phosphate(2-) + water => 2'-deoxyinosine + hydrogenphosphate | cytosol | - | LKCBGMGM_01062 or LKCBGMGM_01474 or LKCBGMGM_00330 or LKCBGMGM_03474 | -
ATPHs: ATP amine hydrolysis (spontaneous) | ATP(4-) + water + hydron => ITP(4-) + ammonium | cytosol | 3.5.4.17, 3.5.4.18 | none (spontaneous) | -
NTP10: nucleoside-triphosphatase (ITP) | water + ITP(4-) => hydron + IDP(3-) + hydrogenphosphate | cytosol | 3.6.1, 3.6.1.5 | LKCBGMGM_04253 or LKCBGMGM_04053 | -
GTPHs: GTP amine hydrolysis (spontaneous) | GTP(4-) + water + hydron => ammonium + XTP(4-) | cytosol | - | none (spontaneous) | -
NTP12: nucleoside-triphosphatase (XTP) | water + XTP(4-) => hydron + hydrogenphosphate + XDP(3-) | cytosol | 3.6.1 | LKCBGMGM_04053 | -
CBMD: carbamate deaminase | carbamate + 2 hydron => carbon dioxide + ammonium | cytosol | 3.5.1.110, 4.2.1.104 | none (spontaneous) | -
NTP11: nucleoside-triphosphatase (dITP) | dITP(4-) + water => 2'-deoxyinosine 5'-diphosphate(3-) + hydron + hydrogenphosphate | cytosol | - | LKCBGMGM_04053 | -
POAACR: peroxyaminoacrylate reductase | NADH(2-) + (Z)-3-aminoperacrylic acid => (Z)-3-aminoacrylate + water + NAD(1-) | cytosol | - | LKCBGMGM_02860 | -
URACPAH: peroxyureidoacrylate hydrolase | water + ureidoperacrylic acid => carbamate + hydron + (Z)-3-aminoperacrylic acid | cytosol | 3.5.1.110 | LKCBGMGM_02859 | -
NTP5: nucleoside-triphosphatase (CTP) | CTP(4-) + water => CDP(3-) + hydron + hydrogenphosphate | cytosol | 3.6.1.15, 3.6.1.5 | LKCBGMGM_04253 | -
CDPPH: nucleoside-diphosphatase (CDP) | CDP(3-) + water => cytidine 5'-monophosphate(2-) + hydron + hydrogenphosphate | cytosol | 3.6.1.5, 3.6.1.6 | LKCBGMGM_00090 | -
NTP3: nucleoside-triphosphatase (GTP) | GTP(4-) + water => GDP(3-) + hydron + hydrogenphosphate | cytosol | 3.6.1.15, 3.6.1.5, 3.6.5.1 | LKCBGMGM_04253 or LKCBGMGM_04108 or LKCBGMGM_01084 or LKCBGMGM_00876 or LKCBGMGM_01578 or LKCBGMGM_00121 or LKCBGMGM_04241 | -
DGUNC: diguanylate cyclase | 2 GTP(4-) => c-di-GMP(2-) + 2 diphosphate(3-) | cytosol | - | LKCBGMGM_02475 or LKCBGMGM_01951 or LKCBGMGM_02228 or LKCBGMGM_02282 or (LKCBGMGM_01679 and LKCBGMGM_03629 and LKCBGMGM_01781) | -
PUNP7: purine-nucleoside phosphorylase (Xanthosine) | hydrogenphosphate + xanthosine <=> alpha-D-ribose 1-phosphate(2-) + 7H-xanthine | cytosol | 2.4.2.-, 2.4.2.1 | LKCBGMGM_01373 | -
XPPT: xanthine phosphoribosyltransferase | 5-O-phosphonato-alpha-D-ribofuranosyl diphosphate(5-) + 7H-xanthine => diphosphate(3-) + 5'-xanthylate(2-) | cytosol | 2.4.2.22, 2.4.2.8 | LKCBGMGM_03789 | -
NTD10: 5'-nucleotidase (XMP) | water + 5'-xanthylate(2-) => hydrogenphosphate + xanthosine | cytosol | 3.1.3.5 | LKCBGMGM_01062 | -
XTSNH: Xanthosine hydrolase | water + xanthosine => D-ribofuranose + 7H-xanthine | cytosol | 3.2.2.1 | LKCBGMGM_04016 | -
INSH: Inosine hydrolase | water + inosine => hypoxanthine + D-ribofuranose | cytosol | 3.2.2.1, 3.2.2.2, 3.2.2.8 | LKCBGMGM_04016 | -
NTPP3: Nucleoside triphosphate pyrophosphorylase (dctp) | dCTP(4-) + water => 2'-deoxycytosine 5'-monophosphate(2-) + hydron + diphosphate(3-) | cytosol | 3.6.1.12, 3.6.1.65, 3.6.1.9 | LKCBGMGM_01511 or LKCBGMGM_01023 or LKCBGMGM_01985 | -
NTD3: 5'-nucleotidase (dCMP) | 2'-deoxycytosine 5'-monophosphate(2-) + water => 2'-deoxycytidine + hydrogenphosphate | cytosol | 3.1.3.5, 3.1.3.89 | LKCBGMGM_01062 or LKCBGMGM_01474 or LKCBGMGM_03474 | -
NDP7: nucleoside-diphosphatase (UDP) | water + UDP(3-) => hydron + hydrogenphosphate + uridine 5'-monophosphate(2-) | cytosol | 3.1.3.2, 3.6.1.5, 3.6.1.6 | LKCBGMGM_00090 | -
NTPP5: Nucleoside triphosphate pyrophosphorylase (datp) | dATP(4-) + water => 2'-deoxyadenosine 5'-monophosphate(2-) + hydron + diphosphate(3-) | cytosol | 3.6.1.19, 3.6.1.9 | LKCBGMGM_01863 or LKCBGMGM_01023 | -
NTD6: 5'-nucleotidase (dAMP) | 2'-deoxyadenosine 5'-monophosphate(2-) + water => 2'-deoxyadenosine + hydrogenphosphate | cytosol | 3.1.3.5, 3.1.3.89 | LKCBGMGM_01062 or LKCBGMGM_01474 or LKCBGMGM_03474 | -
NTPP1: Nucleoside triphosphate pyrophosphorylase (dgtp) | dGTP(4-) + water => 2'-deoxyguanosine 5'-monophosphate(2-) + hydron + diphosphate(3-) | cytosol | 3.6.1.-, 3.6.1.19, 3.6.1.9 | LKCBGMGM_03949 or LKCBGMGM_01023 | -
NTD8: 5'-nucleotidase (dGMP) | 2'-deoxyguanosine 5'-monophosphate(2-) + water => 2'-deoxyguanosine + hydrogenphosphate | cytosol | 3.1.3.5, 3.1.3.89 | LKCBGMGM_01062 or LKCBGMGM_01474 or LKCBGMGM_00330 or LKCBGMGM_03474 | -
NTPTP1: Nucleoside triphosphate tripolyhydrolase | dGTP(4-) + water => 2'-deoxyguanosine + triphosphate(4-) | cytosol | 3.1.5.1 | LKCBGMGM_03890 | -
NTPP6: Nucleoside triphosphate pyrophosphorylase (atp) | ATP(4-) + water => adenosine 5'-monophosphate(2-) + hydron + diphosphate(3-) | cytosol | 3.6.1.8, 3.6.1.9 | LKCBGMGM_01023 or LKCBGMGM_03035 | -
ADNCYC: adenylate cyclase | ATP(4-) => 3',5'-cyclic AMP(1-) + diphosphate(3-) | cytosol | 4.6.1.1 | LKCBGMGM_04627 | -
PDE1: 3',5'-cyclic-nucleotide phosphodiesterase | 3',5'-cyclic AMP(1-) + water => adenosine 5'-monophosphate(2-) + hydron | cytosol | 3.1.4.17, 3.1.4.53 | LKCBGMGM_02283 or LKCBGMGM_00675 | -
GP4GH: Gp4G hydrolase | P(1),P(4)-bis(5'-guanosyl) tetraphosphate(4-) + water => 2 GDP(3-) + 2 hydron | cytosol | - | LKCBGMGM_03996 | -
NTP3pp: nucleoside-triphosphatase (GTP) (periplasm) | GTP(4-) + water => GDP(3-) + hydron + hydrogenphosphate | periplasm | 3.6.1.15, 3.6.1.5, 3.6.5.1 | LKCBGMGM_02888 | -
NTD8pp: 5'-nucleotidase (dGMP) | 2'-deoxyguanosine 5'-monophosphate(2-) + water => 2'-deoxyguanosine + hydrogenphosphate | periplasm | 3.1.3.5, 3.1.3.89 | LKCBGMGM_04357 or LKCBGMGM_03533 | -
23PDE2pp: 2',3'-cyclic-nucleotide phosphodiesterase (UMP) (periplasm) | 2',3'-cyclic UMP(1-) + water => 3'-UMP(2-) + hydron | periplasm | 3.1.4.16 | LKCBGMGM_04199 | -
3NTD2pp: 3'-nucleotidase (UMP) (periplasm) | 3'-UMP(2-) + water => hydrogenphosphate + uridine | periplasm | 3.1.3.6 | LKCBGMGM_04199 or LKCBGMGM_03631 | -
23PDE4pp: 2',3'-cyclic-nucleotide phosphodiesterase (CMP) (periplasm) | 2',3'-cyclic CMP(1-) + water => 3'-CMP(2-) + hydron | periplasm | 3.1.4.16 | LKCBGMGM_04199 | -
3NTD4pp: 3'-nucleotidase (CMP) (periplasm) | 3'-CMP(2-) + water => cytidine + hydrogenphosphate | periplasm | 3.1.3.6 | LKCBGMGM_04199 or LKCBGMGM_03631 or LKCBGMGM_03631 | -
23PDE9pp: 2',3'-cyclic-nucleotide phosphodiesterase (GMP) (periplasm) | 2',3'-cyclic GMP(1-) + water => guanosine 3'-monophosphate(2-) + hydron | periplasm | 3.1.4.16 | LKCBGMGM_04199 | -
3NTD9pp: 3'-nucleotidase (GMP) (periplasm) | guanosine 3'-monophosphate(2-) + water => guanosine + hydrogenphosphate | periplasm | 3.1.3.6 | LKCBGMGM_04199 or LKCBGMGM_03631 | -
NTD10pp: 5'-nucleotidase (XMP) | water + 5'-xanthylate(2-) => hydrogenphosphate + xanthosine | periplasm | 3.1.3.5 | LKCBGMGM_04357 or LKCBGMGM_03533 | -
NTD1pp: 5'-nucleotidase (dUMP) | dUMP(2-) + water => 2'-deoxyuridine + hydrogenphosphate | periplasm | 3.1.3.5, 3.1.3.89 | LKCBGMGM_03533 or LKCBGMGM_04357 | -
NTD2pp: 5'-nucleotidase (UMP) | water + uridine 5'-monophosphate(2-) => hydrogenphosphate + uridine | periplasm | 3.1.3.5 | LKCBGMGM_04357 or LKCBGMGM_03533 or LKCBGMGM_03631 | -
NTD3pp: 5'-nucleotidase (dCMP) | 2'-deoxycytosine 5'-monophosphate(2-) + water => 2'-deoxycytidine + hydrogenphosphate | periplasm | 3.1.3.5, 3.1.3.89 | LKCBGMGM_03533 or LKCBGMGM_04357 | -
NTD4pp: 5'-nucleotidase (CMP) | cytidine 5'-monophosphate(2-) + water => cytidine + hydrogenphosphate | periplasm | 3.1.3.5, 3.1.3.91 | LKCBGMGM_03533 or LKCBGMGM_04357 or LKCBGMGM_03631 | -
NTD5pp: 5'-nucleotidase (dTMP) | dTMP(2-) + water => hydrogenphosphate + thymidine | periplasm | 3.1.3.35, 3.1.3.5, 3.1.3.89 | LKCBGMGM_04357 or LKCBGMGM_03533 | -
NTD6pp: 5'-nucleotidase (dAMP) | 2'-deoxyadenosine 5'-monophosphate(2-) + water => 2'-deoxyadenosine + hydrogenphosphate | periplasm | 3.1.3.5, 3.1.3.89 | LKCBGMGM_03533 or LKCBGMGM_04357 | -
NTD7pp: 5'-nucleotidase (AMP) | adenosine 5'-monophosphate(2-) + water => adenosine + hydrogenphosphate | periplasm | 3.1.3.5 | LKCBGMGM_03533 or LKCBGMGM_04357 or LKCBGMGM_03631 | -
NTD9pp: 5'-nucleotidase (GMP) | guanosine 5'-monophosphate(2-) + water => guanosine + hydrogenphosphate | periplasm | 3.1.3.5 | LKCBGMGM_03533 or LKCBGMGM_04357 or LKCBGMGM_03631 | -
NTD12pp: 5'-nucleotidase (dIMP) (periplasm) | 2'-deoxyinosine 5'-phosphate(2-) + water => 2'-deoxyinosine + hydrogenphosphate | periplasm | - | LKCBGMGM_03533 or LKCBGMGM_04357 | -
23PDE7pp: 2',3'-cyclic-nucleotide phosphodiesterase (AMP) (periplasm) | 2',3'-cyclic AMP(1-) + water => 3'-AMP(2-) + hydron | periplasm | 3.1.4.16 | LKCBGMGM_04199 | -
3NTD7pp: 3'-nucleotidase (AMP) (periplasm) | 3'-AMP(2-) + water => adenosine + hydrogenphosphate | periplasm | 3.1.3.6 | LKCBGMGM_04199 or LKCBGMGM_03631 | -
NTD11pp: 5'-nucleotidase (IMP) | water + IMP(2-) => inosine + hydrogenphosphate | periplasm | 3.1.3.5, 3.1.3.99 | LKCBGMGM_03533 or LKCBGMGM_04357 | -
PDE4: 3',5'-cyclic-nucleotide phosphodiesterase | 3',5'-cyclic GMP(1-) + water => guanosine 5'-monophosphate(2-) + hydron | cytosol | 3.1.4.17, 3.1.4.35 | LKCBGMGM_02283 | -
LDGUNPD: linear diguanylate phosphodiesterase | pGpG(3-) + water => 2 guanosine 5'-monophosphate(2-) + hydron | cytosol | - | LKCBGMGM_02549 | -